# Oxidative phosphorylation - Streptococcus thermophilus CNRZ1066
KEGG pathway stc00190
Organism: Streptococcus thermophilus CNRZ1066 (Prokaryotes > Bacteria > Bacilli > Streptococcus)
The steps and any description are KEGG's general ones. This genome's genes are matched to them by orthology.
Class: Metabolism > Energy metabolism

[Genes]
atpA (str0482): proton-translocating ATPase, alpha subunit [K02111; EC 7.1.2.2, 7.2.2.1]
atpD (str0484): proton-translocating ATPase, beta subunit [K02112; EC 7.1.2.2, 7.2.2.1]
atpG (str0483): proton-translocating ATPase, gamma subunit [K02115]
atpH (str0481): proton-translocating ATPase, delta subunit [K02113]
atpC (str0485): proton-translocating ATPase, epsilon subunit [K02114]
atpB (str0479): proton-translocating ATPase a subunit [K02108]
atpF (str0480): proton-translocating ATPase, b subunit [K02109]
atpE (str0478): proton-translocating ATPase, c subunit [K02110]
ppaC (str0372): manganese-dependent inorganic pyrophosphatase [K15986; EC 3.6.1.1]

[Modules complete in this genome]
F-type ATPase, prokaryotes and chloroplasts (M00157)
